Path2Models BMID000000141142: Biotin metabolism
Organism: Corallococcus coralloides (strain ATCC 25202 / DSM 2259 / NBRC 100086 / M2)
15 reactions and 21 genes.
The model assigns no subsystems; reactions are grouped by the KEGG pathway of their KEGG reaction, so a group may be only a fragment of its pathway. Arrows are two-way because the pipeline did not curate directions.

1. Biotinyl-5'-AMP:apo-[carboxylase] ligase (AMP-forming), EC 6.3.4.10, 6.3.4.11, 6.3.4.15, 6.3.4.9
   H(+) + AMP + Holo-[carboxylase] ⇌ biotinyl-5'-AMP + Apo-[carboxylase]  (intracellular)
   Genes: COCOR_03821

2. biotin:CoA ligase (AMP-forming), EC 6.2.1.11, 6.3.4.10, 6.3.4.11, 6.3.4.15, 6.3.4.9
   H(+) + ATP + biotin ⇌ diphosphate(3-) + biotinyl-5'-AMP  (intracellular)
   Genes: COCOR_03821

3. dethiobiotin:sulfur sulfurtransferase, EC 2.8.1.6
   2 H(+) + dethiobiotin(1-) + 2 S-adenosyl-L-methionine + 2 e(-) + a sulfur acceptor ⇌ biotin + 2 5'-deoxyadenosine + 2 L-methionine zwitterion  (intracellular)
   Genes: COCOR_01165

4. 7,8-Diaminononanoate:carbon-dioxide cyclo-ligase, EC 6.3.3.3
   3 H(+) + dethiobiotin(1-) + ADP + phosphate ⇌ 7,8-diaminononanoate cation + CO(2) + ATP  (intracellular)
   Genes: COCOR_01167

5. 6-Carboxyhexanoyl-CoA:L-alanine C-carboxyhexanoyltransferase (decarboxylating), EC 2.3.1.47
   H(+) + L-alanine zwitterion + pimeloyl-CoA(5-) ⇌ 8-amino-7-oxononanoic acid zwitterion + CoA + CO(2)  (intracellular)
   Genes: COCOR_01166 or COCOR_06824

6. S-Adenosyl-L-methionine:8-amino-7-oxononanoate aminotransferase, EC 2.6.1.62
   8-amino-7-oxononanoic acid zwitterion + S-adenosyl-L-methionine ⇌ 7,8-diaminononanoate cation + S-adenosyl-4-methylthio-2-oxobutanoate  (intracellular)
   Genes: COCOR_07713

7. RXN-11484.c, EC 2.3.1.47
   8-amino-7-oxononanoic acid zwitterion + CO(2) + holo-[acyl-carrier protein] ⇌ Pimelyl-[acyl-carrier protein] + L-alanine zwitterion  (intracellular)
   Genes: COCOR_01166 or COCOR_06824

8. glutaryl-[acp]-methyl-ester:malonyl-[acyl-carrier protein] C-acyltransferase (decarboxylating), EC 2.3.1.179, 2.3.1.41
   CO(2) + holo-[acyl-carrier protein] + 3-Ketopimeloyl-[acp] methyl ester ⇌ carboxyacetyl-[acyl-carrier protein] + Glutaryl-[acp] methyl ester  (intracellular)
   Genes: COCOR_05864 or COCOR_02496 or COCOR_02628 or COCOR_05867

9. glutaryl-[acp]-methyl-ester:NADP+ oxidoreductase, EC 1.3.1.10
   H(+) + NADPH + Enoylglutaryl-[acp] methyl ester ⇌ NADP(+) + Glutaryl-[acp] methyl ester  (intracellular)
   Genes: COCOR_06568

10. 3-hydroxyglutaryl-[acp]-methyl-ester:NADP+ oxidoreductase, EC 1.1.1.100
   H(+) + NADPH + 3-Ketoglutaryl-[acp] methyl ester ⇌ NADP(+) + 3-Hydroxyglutaryl-[acp] methyl ester  (intracellular)
   Genes: COCOR_00865 or COCOR_02069 or COCOR_02626 or COCOR_03532 or COCOR_04577 or COCOR_05866 or COCOR_07492 or COCOR_07830 or COCOR_07894

11. 3-hydroxyglutaryl-[acp]-methyl-ester hydro-lyase, EC 4.2.1.59
   H2O + Enoylglutaryl-[acp] methyl ester ⇌ 3-Hydroxyglutaryl-[acp] methyl ester  (intracellular)
   Genes: COCOR_02670

12. 3-hydroxypimeloyl-[acp]-methyl-ester:NADP+ oxidoreductase, EC 1.1.1.100
   H(+) + NADPH + 3-Ketopimeloyl-[acp] methyl ester ⇌ NADP(+) + 3-Hydroxypimeloyl-[acp] methyl ester  (intracellular)
   Genes: COCOR_00865 or COCOR_02069 or COCOR_02626 or COCOR_03532 or COCOR_04577 or COCOR_05866 or COCOR_07492 or COCOR_07830 or COCOR_07894

13. 3-hydroxypimeloyl-[acp]-methyl-ester hydro-lyase, EC 4.2.1.59
   H2O + Enoylpimeloyl-[acp] methyl ester ⇌ 3-Hydroxypimeloyl-[acp] methyl ester  (intracellular)
   Genes: COCOR_02670

14. pimelyl-[acyl-carrier protein]-methyl-ester:NADP+ oxidoreductase, EC 1.3.1.10
   H(+) + NADPH + Enoylpimeloyl-[acp] methyl ester ⇌ Pimelyl-[acyl-carrier protein] methyl ester + NADP(+)  (intracellular)
   Genes: COCOR_06568

15. malonyl-[acyl-carrier protein]-methyl-ester:malonyl-[acyl-carrier protein] C-acyltransferase, EC 2.3.1.179, 2.3.1.41
   CO(2) + holo-[acyl-carrier protein] + 3-Ketoglutaryl-[acp] methyl ester ⇌ carboxyacetyl-[acyl-carrier protein] + Malonyl-[acp] methyl ester  (intracellular)
   Genes: COCOR_05864 or COCOR_02496 or COCOR_02628 or COCOR_05867